glucosinolate biosynthesis from homomethionine in an organism or community that the file does not name
Subsystem of Bacillota_E_sp_3 (MetabioinfomicsLab/Sanguineti_2025_code), a genome-scale metabolic model of an organism or community that the file does not name. It holds 6 reactions and 2 genes.

- H2O + L-Cysteine => H+ + NH3 + Pyruvate + H2S in the cytosol. L-Cysteine hydrogen-sulfide-lyase (deaminating; pyruvate-forming) (EC 4.4.1.1, 4.2.1.15), encoded by mca_mca_bin_173119_contig_155851_1370_2533.
- H2O + L-Cystine <=> NH3 + Pyruvate + Thiocysteine in the cytosol. L-Cystine L-Cysteine-lyase (deaminating) (EC 4.4.1.1, 4.2.1.15), encoded by mca_mca_bin_173119_contig_155851_1370_2533.
- H2O + Cystathionine => NH3 + Pyruvate + Homocysteine in the cytosol. Cystathionine L-homocysteine-lyase (deaminating) (EC 4.4.1.8, 4.4.1.13), encoded by mca_mca_bin_173119_contig_155851_1358_2539.
- H2O + Selenocystathionine => NH3 + Pyruvate + Selenohomocysteine in the cytosol. Selenocystathionine L-homocysteine-lyase (deaminating) (EC 4.4.1.8, 4.4.1.13), encoded by mca_mca_bin_173119_contig_155851_1358_2539.
- H2O + H+ + S-Aryl-L-cysteine => NH3 + Pyruvate + RSH in the cytosol. RS-CH2-CH(NH3+)COO- thiol-lyase (deaminating) (EC 4.4.1.8, 4.4.1.13), encoded by mca_mca_bin_173119_contig_155851_1358_2539.
- H2O + (2R)-2-azaniumyl-4-{[(2R)-2-azaniumyl-2-carboxylatoethyl]sulfanyl}butanoate => NH3 + Pyruvate + Homocysteine in the cytosol. L-cystathionine L-homocysteine-lyase (deaminating; pyruvate-forming) (EC 4.4.1.8, 4.4.1.13), encoded by mca_mca_bin_173119_contig_155851_1358_2539.